Starch and sucrose metabolism in Homo sapiens
Subsystem of Aedes_orthofinder_Recon3D (natJimenez/eukaryo_methods), a genome-scale metabolic model of Homo sapiens. It holds 26 reactions and 15 genes.
The model file names no subsystems; reactions are grouped by the subsystem or pathway that their identifiers have in BiGG, VMH, KEGG or MetaCyc, so a group may be only a fragment of its pathway.

- Glycogen, structure 2 (glycogenin-1,6-{7[1,4-Glc], 4[1,4-Glc]}) + 8 H2O => 8 D-Glucose + Glycogen, structure 4 (glycogenin-1,6-{2[1,4-Glc], [1,4-Glc]}) in the extracellular space. Alpha-amylase, extracellular (glygn2 -> glygn4), encoded by (5570644) or (5565449 and 5565450 and 5565454 and 5578089 and 5565420 and 5578015) or (5570644). MetaNetX MNXR95833.
- H2O + Maltotetraose <=> D-Glucose + Maltotriose in the extracellular space. Alpha-Amylase, encoded by (5570644) or (5579458 and 23687552) or (5570644) or (5570644). MetaNetX MNXR101620.
- H2O + Maltopentaose <=> D-Glucose + Maltotetraose in the extracellular space. Alpha-Amylase (EC 3.2.1.20, 3.2.1.74), encoded by (5570644) or (5570644) or (5570644) or (5579458 and 23687552). MetaNetX MNXR101621.
- H2O + Maltohexaose <=> D-Glucose + Maltopentaose in the extracellular space. Alpha-Amylase (EC 3.2.1.20), encoded by (5570644) or (5570644) or (5570644) or (5579458 and 23687552). MetaNetX MNXR101622.
- H2O + Maltoheptaose <=> D-Glucose + Maltohexaose in the extracellular space. Alpha-Amylase (EC 3.2.1.20), encoded by (5570644) or (5570644) or (5570644) or (5579458 and 23687552). MetaNetX MNXR101623.
- Maltodecaose + H2O <=> Maltononaose + D-Glucose in the extracellular space. Alpha-Amylase, encoded by (5570644) or (5570644) or (5570644) or (5579458 and 23687552). MetaNetX MNXR103497.
- Maltononaose + 2 H2O => Maltoheptaose + 2 D-Glucose in the extracellular space. Alpha-Amylase, encoded by (5579458 and 23687552) or (5570644) or (5570644).
- Maltoheptaose + H2O => Maltohexaose + D-Glucose in the extracellular space. Alpha-Amylase, encoded by (5579458 and 23687552) or (5570644) or (5570644).
- Maltohexaose + H2O => Maltopentaose + D-Glucose in the extracellular space. Alpha-Amylase, encoded by (5579458 and 23687552) or (5570644) or (5570644).
- Maltopentaose + H2O => Maltotetraose + D-Glucose in the extracellular space. Alpha-Amylase, encoded by (5579458 and 23687552) or (5570644) or (5570644).
- Maltotetraose + H2O => D-Glucose + Maltotriose in the extracellular space. Alpha-Amylase, encoded by (5579458 and 23687552) or (5570644) or (5570644).
- Maltononaose + 2 H2O => Maltoheptaose + 2 D-Fructose in the cytosol. Alpha-Amylase, encoded by (5579458 and 23687552) or (5570644) or (5570644).
- Maltoheptaose + H2O => Maltohexaose + D-Fructose in the cytosol. Alpha-Amylase, encoded by (5579458 and 23687552) or (5570644) or (5570644).
- Maltohexaose + H2O => Maltopentaose + D-Fructose in the cytosol. Alpha-Amylase, encoded by (5579458 and 23687552) or (5570644) or (5570644).
- Maltopentaose + H2O => Maltotetraose + D-Fructose in the cytosol. Alpha-Amylase, encoded by (5579458 and 23687552) or (5570644) or (5570644).
- Maltotetraose + H2O => D-Fructose + Maltotriose in the cytosol. Alpha-Amylase, encoded by (5579458 and 23687552) or (5570644) or (5570644).
- H2O + Maltotriose => D-Fructose + Maltose in the cytosol. Alpha-Amylase, encoded by (5579458 and 23687552) or (5570644) or (5570644).
- H2O + Maltose => 2 D-Fructose in the cytosol. Alpha-Amylase, encoded by (5579458 and 23687552) or (5570644) or (5570644).
- 8 H2O + Starch, structure 1 (1,6-{7[1,4-Glc], 4[1,4-Glc]}) => 8 D-Glucose + Starch, structure 2 (1,6-{2[1,4-Glc], [1,4-Glc]}) in the extracellular space. Alpha-amylase, extracellular (strch1 -> strch2), encoded by (5570644) or (5565449 and 5565450 and 5565454 and 5578089 and 5565420 and 5578015) or (5570644). MetaNetX MNXR95832.
- H2O + Trehalose => 2 D-Glucose in the extracellular space. Alpha,alpha-trehalase (EC 3.2.1.28), encoded by 5572224. Rhea 20868, 20869; KEGG R00010, R06103; MetaNetX MNXR95163.
- Primed glycogenin (glycogenin-8[1,4-Glc]) + 3 UDPglucose => Glycogen, structure 1 (glycogenin-11[1,4-Glc]) + 3 H+ + 3 UDP in the cytosol. Glycogen synthase (ggn -> glygn1), encoded by 5564353 and 5565513. MetaNetX MNXR143142.
- Glycogen, structure 1 (glycogenin-11[1,4-Glc]) => Glycogen, structure 2 (glycogenin-1,6-{7[1,4-Glc], 4[1,4-Glc]}) in the cytosol. 1,4-alpha-glucan branching enzyme (glygn1 -> glygn2), encoded by 5573623. MetaNetX MNXR100154.
- Glycogen, structure 2 (glycogenin-1,6-{7[1,4-Glc], 4[1,4-Glc]}) + 3 Phosphate => Phosphorylase-limit dextrin (glycogenin-1,6{4[1,4-Glc], 4[1,4-Glc]}) + 3 D-Glucose 1-phosphate in the cytosol. Glycogen phosphorylase (glygn2 -> dxtrn), encoded by 5565921. MetaNetX MNXR100265.
- Phosphorylase-limit dextrin (glycogenin-1,6{4[1,4-Glc], 4[1,4-Glc]}) + H2O => D-Glucose + Glycogen, structure 3 (glycogenin-7[1,4-Glc]) in the cytosol. Glycogen debranching enzyme, encoded by (5572509) or (5572509) or (5572509) or (5572509) or (5572509) or (5572509). MetaNetX MNXR100242.
- Glycogen, structure 3 (glycogenin-7[1,4-Glc]) + 7 H2O => Tyr-194 of apo-glycogenin protein (primer for glycogen synthesis) + 7 D-Glucose in the cytosol. Glycogen phosphorylase (amyls -> glc-D), encoded by 5565921. MetaNetX MNXR100266.
- Tyr-194 of apo-glycogenin protein (primer for glycogen synthesis) + 8 UDPglucose => Primed glycogenin (glycogenin-8[1,4-Glc]) + 8 H+ + 8 UDP in the cytosol. Glycogenin self-glucosylation, encoded by 5564353 and 5565513. MetaNetX MNXR143126.